One subsystem of esiliculosus (AuReMe/aureme_docker), a genome-scale metabolic model of an organism or community that the file does not name: 4 reactions and 5 genes.
The model file names no subsystems; reactions are grouped by the subsystem or pathway that their identifiers have in BiGG, VMH, KEGG or MetaCyc, so a group may be only a fragment of its pathway.

- D-ribulose 5-phosphate => formate + 1-deoxy-L-glycero-tetrulose 4-phosphate + H+ in the cytosol. 3,4-Dihydroxy-2-butanone 4-phosphate synthase, encoded by Ec-02_005710 or Ec-27_004040.
- 1-deoxy-L-glycero-tetrulose 4-phosphate + 5-amino-6-(D-ribitylamino)uracil => 6,7-dimethyl-8-(1-D-ribityl)lumazine + 2 H2O + phosphate + H+ in the cytosol. 6,7-Dimethyl-8-(1-D-ribityl)lumazine:6,7-dimethyl-8-(1-D-ribityl), encoded by Ec-27_002140.
- H+ + 2 6,7-dimethyl-8-(1-D-ribityl)lumazine => 5-amino-6-(D-ribitylamino)uracil + riboflavin in the cytosol. 6,7-Dimethyl-8-(1-D-ribityl)lumazine:6,7-dimethyl-8-(1-D-ribityl), encoded by Ec-00_004570.
- ATP + FMN + H+ => FAD + diphosphate in the cytosol. ATP:FMN adenylyltransferase, encoded by Ec-01_006670.

Genes: Ec-27_002140, Ec-02_005710, Ec-27_004040, Ec-01_006670, Ec-00_004570

Subsystem: flavin biosynthesis II (archaea)